GCF_903181455.1 (pascalaldo/bigg_models_data): Arginine and proline metabolism
Organism: an organism or community that the file does not name
19 reactions and 17 genes.
The model file names no subsystems; reactions are grouped by the subsystem or pathway that their identifiers have in BiGG, VMH, KEGG or MetaCyc, so a group may be only a fragment of its pathway.

1. Acetylornithine deacetylase, EC 3.5.1.14, 3.5.1.16
   N2-Acetyl-L-ornithine + H2O -> Acetate + Ornithine  (cytosol)
   Genes: CLOINNGCF_903181455_02845
   Rhea 15941, 15942; KEGG R00669; MetaNetX MNXR95377

2. Ornithine carbamoyltransferase, EC 2.1.3.3
   Carbamoyl phosphate + Ornithine <-> L-Citrulline + H+ + Phosphate  (cytosol)
   Genes: CLOINNGCF_903181455_11490
   Rhea 19513, 19514; KEGG R01398; MetaNetX MNXR102137

3. Argininosuccinate synthase, EC 6.3.4.5
   L-Aspartate + ATP + L-Citrulline -> AMP + N(omega)-(L-Arginino)succinate + H+ + Diphosphate  (cytosol)
   Genes: CLOINNGCF_903181455_11460
   Rhea 10932, 10933; KEGG R01954; MetaNetX MNXR138060

4. Argininosuccinate lyase, EC 4.3.2.1
   N(omega)-(L-Arginino)succinate <-> L-Arginine + Fumarate  (cytosol)
   Genes: CLOINNGCF_903181455_11465
   Rhea 24020, 24021; KEGG R01086; MetaNetX MNXR138059

5. Acetylornithine transaminase, EC 2.6.1.11
   N2-Acetyl-L-ornithine + 2-Oxoglutarate <-> N-Acetyl-L-glutamate 5-semialdehyde + L-Glutamate  (cytosol)
   Genes: CLOINNGCF_903181455_11485
   Rhea 18049, 18050; KEGG R02283; MetaNetX MNXR95388

6. N-acetyl-g-glutamyl-phosphate reductase, EC 1.2.1.38
   N-Acetyl-L-glutamate 5-semialdehyde + NADP+ + Phosphate <-> N-Acetyl-L-glutamyl 5-phosphate + H+ + NADPH  (cytosol)
   Genes: CLOINNGCF_903181455_11470
   Rhea 21588, 21589; KEGG R03443; MetaNetX MNXR95530

7. N-acetylglutamate synthase, EC 2.3.1.1
   Acetyl-CoA + L-Glutamate -> N-Acetyl-L-glutamate + CoA + H+  (cytosol)
   Genes: CLOINNGCF_903181455_11475
   Rhea 24292, 24293; KEGG R00259; MetaNetX MNXR95259

8. Acetylglutamate kinase, EC 2.7.2.8
   N-Acetyl-L-glutamate + ATP -> N-Acetyl-L-glutamyl 5-phosphate + ADP  (cytosol)
   Genes: CLOINNGCF_903181455_11480
   Rhea 14629, 14630; KEGG R02649; MetaNetX MNXR95256

9. Glutamate 5-kinase, EC 2.7.2.11
   ATP + L-Glutamate -> ADP + L-Glutamate 5-phosphate  (cytosol)
   Genes: CLOINNGCF_903181455_09165
   Rhea 14877, 14878; KEGG R00239; MetaNetX MNXR100277

10. Glutamate-5-semialdehyde dehydrogenase, EC 1.2.1.41
   L-Glutamate 5-phosphate + H+ + NADPH -> L-Glutamate 5-semialdehyde + NADP+ + Phosphate  (cytosol)
   Genes: CLOINNGCF_903181455_09160
   Rhea 19541, 19542; KEGG R03313; MetaNetX MNXR99896

11. L-glutamate 5-semialdehyde dehydratase (spontaneous)
   L-Glutamate 5-semialdehyde -> 1-Pyrroline-5-carboxylate + H2O + H+  (cytosol)
   Genes: none (spontaneous)
   Rhea 28234, 28235; KEGG R03314; MetaNetX MNXR99897

12. Pyrroline-5-carboxylate reductase, EC 1.5.1.2
   1-Pyrroline-5-carboxylate + 2 H+ + NADPH -> NADP+ + L-Proline  (cytosol)
   Genes: CLOINNGCF_903181455_01355 or CLOINNGCF_903181455_09205
   Rhea 14109, 14110; KEGG R01251; MetaNetX MNXR102302

13. Pyrroline-5-carboxylate reductase(nadh), EC 1.5.1.2, 1.5.99.8
   1-Pyrroline-5-carboxylate + 2 H+ + NADH -> NAD+ + L-Proline  (cytosol)
   Genes: CLOINNGCF_903181455_01355 or CLOINNGCF_903181455_09205
   Rhea 14105, 14106; KEGG R01248; MetaNetX MNXR102303

14. Aminopeptidase (pro-gly)
   H2O + L-Prolinylglycine -> Glycine + L-Proline  (cytosol)
   Genes: CLOINNGCF_903181455_10045
   Rhea 28799, 28800; MetaNetX MNXR95829

15. Carbamoyl-phosphate synthase (glutamine-hydrolysing), EC 6.3.5.5
   2 ATP + L-Glutamine + H2O + Bicarbonate -> 2 ADP + Carbamoyl phosphate + L-Glutamate + 2 H+ + Phosphate  (cytosol)
   Genes: CLOINNGCF_903181455_11455 or (CLOINNGCF_903181455_11155 and CLOINNGCF_903181455_11160)
   Rhea 18633, 18634; KEGG R00575; MetaNetX MNXR96485

16. Putrescine Transaminase, EC 2.6.1.29, 2.6.1.82
   2-Oxoglutarate + Putrescine -> 4-Aminobutanal + L-Glutamate  (cytosol)
   Rhea 23816, 23817; KEGG R01155; MetaNetX MNXR103337

17. Aminobutyraldehyde dehydrogenase, EC 1.2.1.-, 1.2.1.19, 1.2.1.3
   4-Aminobutanal + H2O + NAD+ -> 4-Aminobutanoate + 2 H+ + NADH  (cytosol)
   Genes: CLOINNGCF_903181455_15830
   Rhea 19105, 19106; KEGG R02549; MetaNetX MNXR95191

18. L hydroxyproline reductase  NADP, EC 1.5.1.12, 1.5.1.2
   L 1 Pyrroline 3 hydroxy 5 carboxylate + 2 H+ + NADPH <-> Trans 4 Hydroxy L proline + NADP+  (cytosol)
   Genes: CLOINNGCF_903181455_01355
   KEGG R03293; MetaNetX MNXR100699

19. Trans-4-Hydroxy-L-proline:NAD+ 5-oxidoreductase Arginine and proline metabolism EC:1.5.1.2, EC 1.5.1.12
   Trans 4 Hydroxy L proline + NAD+ <-> L 1 Pyrroline 3 hydroxy 5 carboxylate + 2 H+ + NADH  (cytosol)
   Genes: CLOINNGCF_903181455_01355
   KEGG R03291; MetaNetX MNXR100698